Pathway: Chlorocyclohexane and chlorobenzene degradation - Lysinibacillus sp. 2017
KEGG pathway lyz00361
Organism: Lysinibacillus sp. 2017 (Prokaryotes > Bacteria > Bacilli > Lysinibacillus)
Projected from a reference pathway through KEGG orthologs, so not all of it need apply to this organism.
Class: Metabolism > Xenobiotics biodegradation and metabolism

## Reactions
- Chloroacetic acid => Glycolate. Chloroacetic acid + H2O <=> Glycolate + Hydrochloric acid (R05287, EC 3.8.1.2). Catalysed by 2-haloacid dehalogenase: DCE79_17280.
- 4-Chlorocatechol => 5-Chloro-2-hydroxymuconic semialdehyde. 4-Chlorocatechol + Oxygen <=> 5-Chloro-2-hydroxymuconic semialdehyde (R05406, EC 1.13.11.2). Catalysed by catechol 2,3-dioxygenase: DCE79_15585.
